One subsystem of Path2Models BMID000000140722, a genome-scale metabolic model of Megasphaera elsdenii DSM 20460: 2 reactions and 4 genes.
The model assigns no subsystems; reactions are grouped by the KEGG pathway of their KEGG reaction, so a group may be only a fragment of its pathway. Arrows are two-way because the pipeline did not curate directions.

1. L-tyrosine:2-oxoglutarate aminotransferase, EC 2.6.1.1, 2.6.1.5, 2.6.1.57, 2.6.1.9
   2-oxoglutarate + L-tyrosine zwitterion ⇌ 3-(4-hydroxyphenyl)pyruvate + L-glutamate  (intracellular)
   Genes: MELS_1033 or MELS_0231 or MELS_0297 or MELS_2225

2. L-Tyrosine:oxygen oxidoreductase (deaminating), EC 1.4.3.2
   H(+) + H2O + dioxygen + L-tyrosine zwitterion ⇌ H(+) + NH4(+) + 3-(4-hydroxyphenyl)pyruvate + hydrogen peroxide  (intracellular)
   Genes: MELS_0231 or MELS_0297 or MELS_1033 or MELS_2225

Genes: MELS_1033, MELS_0231, MELS_0297, MELS_2225

Subsystem: Isoquinoline alkaloid biosynthesis